Glycine, serine, alanine, and threonine metabolism in Bacillus pumilus ATCC 7061
Subsystem of AGORA 1.03 Bacillus pumilus ATCC 7061, a genome-scale metabolic model of Bacillus pumilus ATCC 7061. It holds 24 reactions and 28 genes.

1. aspartate kinase, irreversible
   L-aspartate(1-) + ATP => 4-Phospho-L-aspartate + ADP  (cytosol)
   Genes: 536229.4.peg.2013 or 536229.4.peg.225 or 536229.4.peg.3209

2. aspartate-semialdehyde dehydrogenase, EC 1.2.1.11
   L-Aspartate 4-semialdehyde + NADP+ + phosphate <=> 4-Phospho-L-aspartate + H+ + NADPH  (cytosol)
   Genes: 536229.4.peg.226

3. choline dehydrogenase, EC 1.1.1, 1.1.1.1
   Choline + NAD+ => betaine aldehyde + H+ + NADH  (cytosol)
   Genes: g.2139.peg.1893

4. betaine-aldehyde dehydrogenase, EC 1.2.1.8
   betaine aldehyde + H2O + NAD+ => glycine betaine + 2 H+ + NADH  (cytosol)
   Genes: g.2139.peg.719

5. betaine-aldehyde dehydrogenase, EC 1.2.1.8
   betaine aldehyde + H2O + NADP+ => glycine betaine + 2 H+ + NADPH  (cytosol)
   Genes: g.2139.peg.719

6. homoserine dehydrogenase (NADH)
   L-homoserine + NAD+ <=> L-Aspartate 4-semialdehyde + H+ + NADH  (cytosol)
   Genes: 536229.4.peg.1315

7. homoserine dehydrogenase (NADPH), EC 1.1.1.3
   L-homoserine + NADP+ <=> L-Aspartate 4-semialdehyde + H+ + NADPH  (cytosol)
   Genes: 536229.4.peg.1315

8. homoserine kinase, EC 2.7.1.39
   ATP + L-homoserine => ADP + H+ + O-phosphonato-L-homoserine(2-)  (cytosol)
   Genes: 536229.4.peg.1313 or 536229.4.peg.1753

9. Threonine Synthase, EC 4.2.3.1
   H2O + O-phosphonato-L-homoserine(2-) => phosphate + L-threonine  (cytosol)
   Genes: 536229.4.peg.1314 or 536229.4.peg.83

10. L-threonine dehydrogenase, EC 1.1.1.103
   NAD+ + L-threonine => L-2-amino-3-oxobutanoic acid + H+ + NADH  (cytosol)
   Genes: 536229.4.peg.201

11. glycine C-acetyltransferase, EC 2.3.1.29, 2.3.1.37
   Acetyl-CoA + Glycine <=> L-2-amino-3-oxobutanoic acid + CoA  (cytosol)
   Genes: 536229.4.peg.200

12. L-Threonine Deaminase, EC 4.3.1.19
   L-threonine => 2-Oxobutanoate + Ammonium  (cytosol)
   Genes: 536229.4.peg.2863

13. 3-Phospho-D-glycerateNAD+ 2-oxidoreductase
   3-Phospho-D-glycerate + NAD+ <=> 3-phosphonatooxypyruvate(3-) + H+ + NADH  (cytosol)
   Genes: 536229.4.peg.2730

14. Phosphoserine Transaminase, EC 2.6.1.52
   3-phosphonatooxypyruvate(3-) + L-glutamate(1-) => 2-Oxoglutarate + O-Phospho-L-serine  (cytosol)
   Genes: 536229.4.peg.884

15. Phosphoserine Phosphatase (L-Serine), EC 3.1.3.3
   H2O + O-Phospho-L-serine => phosphate + L-serine  (cytosol)
   Genes: 536229.4.peg.1920

16. L-Serine hydro-lyase (adding homocysteine)
   Hydrogen sulfide + L-serine => L-cysteine + H2O  (cytosol)
   Genes: g.2139.peg.2726

17. glycine hydroxymethyltransferase
   L-serine + 5,6,7,8-Tetrahydrofolate => Glycine + H2O + 5,10-Methylenetetrahydrofolate  (cytosol)
   Genes: 536229.4.peg.2163

18. glycine-cleavage complex, EC 1.4.4.2
   Glycine + H+ + Lipoylprotein => S-Aminomethyldihydrolipoylprotein + CO2  (cytosol)
   Genes: g.2139.peg.1132 or g.2139.peg.1051

19. glycine cleavage complex, EC 2.1.2.10
   S-Aminomethyldihydrolipoylprotein + 5,6,7,8-Tetrahydrofolate => Dihydrolipolprotein + 5,10-Methylenetetrahydrofolate + Ammonium  (cytosol)
   Genes: (g.2139.peg.1909 and g.2139.peg.41) or g.2139.peg.530

20. glycine-cleavage complex, EC 1.8.1.4
   Dihydrolipolprotein + NAD+ => H+ + Lipoylprotein + NADH  (cytosol)
   Genes: (g.2139.peg.41 and unknown gene) or (g.2139.peg.1132 and g.2139.peg.41 and g.2139.peg.1051)

21. serine-pyruvate aminotransferase, EC 2.6.1.51
   pyruvate + L-serine <=> L-alanine + 3-hydroxypyruvate  (cytosol)
   Genes: g.2139.peg.803 and g.2139.peg.803

22. glycerate dehydrogenase
   H+ + 3-hydroxypyruvate + NADH <=> D-glycerate + NAD+  (cytosol)
   Genes: (g.2139.peg.556 or g.2139.peg.20) or (g.2139.peg.20 or g.2139.peg.556) or (g.2139.peg.556 or g.2139.peg.20)

23. Glycerate dehydrogenase (NADP)
   H+ + 3-hydroxypyruvate + NADPH <=> D-glycerate + NADP+  (cytosol)
   Genes: (g.2139.peg.20 or g.2139.peg.556) or (g.2139.peg.556 or g.2139.peg.20)

24. phosphoserine phosphatase (d_Serine), EC 3.1.3.3
   H2O + D-O-Phosphoserine => phosphate + D-serine  (cytosol)
   Genes: g.2139.peg.1335